Ubiquinone and other terpenoid-quinone biosynthesis in Streptococcus pneumoniae GA17570
Subsystem of AGORA2 Streptococcus pneumoniae GA17570, a genome-scale metabolic model of Streptococcus pneumoniae GA17570, version 2.01. It holds 21 reactions and 1 gene.

1. oxidoreductase (2OMMBOX), EC 1.14.13.-
   2-Octaprenyl-3-methyl-6-methoxy-1,4-benzoquinone + NADPH + O2 → H2O + NADP+ + 2-Octaprenyl-3-methyl-5-hydroxy-6-methoxy-1,4-benzoquinone  (cytosol)
   MetaNetX MNXR60025

2. 3-demethylubiquinone-9 3-o-methyltransferase (DMQMT2), EC 2.1.1.64
   S-Adenosyl-L-methionine + 2-Octaprenyl-3-methyl-5-hydroxy-6-methoxy-1,4-benzoquinone ⇌ S-Adenosyl-L-homocysteine + Ubiquinone-8  (cytosol)
   MetaNetX MNXR85363

3. S-adenosylmethione:2-demthylmenaquinone methyltransferase (menaquinone 7), reversed (AMMQT7rev), EC 2.1.1.163
   S-Adenosyl-L-homocysteine + H+ + Menaquinone 7 → 2-Demethylmenaquinone 7 + S-Adenosyl-L-methionine  (cytosol)
   MetaNetX MNXR81103

4. 1,4-dihydroxy-2-naphthoate polyprenyltransferase (DHNAOT7), EC 2.5.1.74
   2-Demethylmenaquinone 7 + CO2 + NADH + Diphosphate → 1,4-Dihydroxy-2-naphthoate + all-trans-Heptaprenyl diphosphate + NAD+  (cytosol)
   MetaNetX MNXR79883

5. 1,4-dihydroxy-2-naphthoate octaprenyltransferase (DHNAOT4), EC 2.5.1.74
   1,4-Dihydroxy-2-naphthoate + H+ + all-trans-Octaprenyl diphosphate → 2-Demethylmenaquinol 8 + CO2 + Diphosphate  (cytosol)
   MetaNetX MNXR55224

6. S-adenosylmethione:2-demthylmenaquinone methyltransferase (menaquinone 8) (AMMQT8r)
   2-Demethylmenaquinone 8 + S-Adenosyl-L-methionine ⇌ S-Adenosyl-L-homocysteine + H+ + Menaquinone 8  (cytosol)
   Genes: 760791.3.1588.peg
   MetaNetX MNXR68360

7. 3-Dimethylubiquinonol 3-methyltransferase (DMQMT), EC 2.1.1.64
   2-Octaprenyl-3-methyl-5-hydroxy-6-methoxy-1,4-benzoquinol + S-Adenosyl-L-methionine → S-Adenosyl-L-homocysteine + H+ + Ubiquinol-8  (cytosol)
   MetaNetX MNXR1632

8. 2-octaprenyl-6-hydroxyphenol methylase (OHPHM), EC 2.1.1.222, 2.1.1.64
   2-Octaprenyl-6-hydroxyphenol + S-Adenosyl-L-methionine → 2-Octaprenyl-6-methoxyphenol + S-Adenosyl-L-homocysteine + H+  (cytosol)
   MetaNetX MNXR3953

9. 2-octaprenyl-6-methoxyphenol hydroxylase (2OMPHH), EC 1.14.13.-
   2-Octaprenyl-6-methoxyphenol + O2 → 2-Octaprenyl-6-methoxy-1,4-benzoquinone + H2O  (cytosol)
   MetaNetX MNXR80794

10. 2-octaprenyl-6-methoxyphenol hydroxylase (anaerobic) (OMPHHX3), EC 1.14.13.-
   2-Octaprenyl-6-methoxyphenol + 2 ATP + 3 H2O + NAD+ → 2-Octaprenyl-6-methoxy-1,4-benzoquinol + 2 ADP + 3 H+ + NADH + 2 phosphate  (cytosol)

11. 2-Octaprenyl-6-methoxy-benzoquinol methylase (OMBZLM), EC 2.1.1.201
   2-Octaprenyl-6-methoxy-1,4-benzoquinol + S-Adenosyl-L-methionine → 2-Octaprenyl-3-methyl-6-methoxy- 1,4-benzoquinol + S-Adenosyl-L-homocysteine + H+  (cytosol)
   MetaNetX MNXR69584

12. 2-Octaprenyl-3-methyl-6-methoxy-1,4-benzoquinol hydroxylase (anaerobic) (OMMBLHX3), EC 1.14.13.-
   2-Octaprenyl-3-methyl-6-methoxy- 1,4-benzoquinol + 2 ATP + 3 H2O + NAD+ → 2-Octaprenyl-3-methyl-5-hydroxy-6-methoxy-1,4-benzoquinol + 2 ADP + 3 H+ + NADH + 2 phosphate  (cytosol)
   MetaNetX MNXR69587

13. Chorismate pyruvate lyase (CHRPL), EC 4.1.3.40
   chorismate → 4-hydroxybenzoate + Pyruvate  (cytosol)
   MetaNetX MNXR1161

14. Hydroxybenzoate octaprenyltransferase (HBZOPT), EC 2.5.1.39
   4-hydroxybenzoate + all-trans-Octaprenyl diphosphate → 3-Octaprenyl-4-hydroxybenzoate + Diphosphate  (cytosol)
   MetaNetX MNXR55621

15. Octaprenyl-hydroxybenzoate decarboxylase (OPHBDC), EC 4.1.1.-
   3-Octaprenyl-4-hydroxybenzoate + H+ → 2-Octaprenylphenol + CO2  (cytosol)
   MetaNetX MNXR3978

16. 2-Octaprenylphenol hydroxylase (anaerobic) (OPHHX3)
   2-Octaprenylphenol + 2 ATP + 3 H2O + NAD+ → 2-Octaprenyl-6-hydroxyphenol + 2 ADP + 3 H+ + NADH + 2 phosphate  (cytosol)
   MetaNetX MNXR3981

17. 2 succinyl 6 hydroxy 2 4 cyclohexadiene 1 carboxylate synthase (2S6HCC), EC 4.2.99.20, 2.2.1.9
   2-Oxoglutarate + H+ + Isochorismate ⇌ 2-Succinyl-6-hydroxy-2,4-cyclohexadiene-1-carboxylate + CO2 + Pyruvate  (cytosol)
   MetaNetX MNXR27537

18. O-succinylbenzoate-CoA synthase (SUCBZS), EC 4.2.1.-
   2-Succinyl-6-hydroxy-2,4-cyclohexadiene-1-carboxylate → H2O + o-Succinylbenzoate  (cytosol)
   MetaNetX MNXR4945

19. o-succinylbenzoate-CoA ligase (SUCBZL), EC 6.2.1.26
   ATP + CoA + o-Succinylbenzoate → AMP + Diphosphate + O-Succinylbenzoyl-CoA  (cytosol)
   MetaNetX MNXR4944

20. naphthoate synthase (NPHS), EC 4.1.3.36
   O-Succinylbenzoyl-CoA → CoA + 1,4-Dihydroxy-2-naphthoate  (cytosol)
   MetaNetX MNXR3857

21. isochorismate synthase (ICHORS), EC 5.4.99.6
   chorismate ⇌ Isochorismate  (cytosol)
   MetaNetX MNXR3070